Citric Acid Cycle in an organism or community that the file does not name
Subsystem of CACIA_model_kbase (C-CoMP-STC/GEM-utilities), a genome-scale metabolic model of an organism or community that the file does not name. It holds 3 reactions and 6 genes.
The model file names no subsystems; reactions are grouped by the subsystem or pathway that their identifiers have in BiGG, VMH, KEGG or MetaCyc, so a group may be only a fragment of its pathway.

1. fumarate reductase (rxn08527_c0), EC 1.3.99.1
   Fumarate + Menaquinol 8 ⇌ Succinate + Menaquinone 8  (cytosol)
   Genes: (kb|g.220339.CDS.3745 and kb|g.220339.CDS.1103 and kb|g.220339.CDS.1106) or (kb|g.220339.CDS.1102 and kb|g.220339.CDS.1101) or (kb|g.220339.CDS.3745 and kb|g.220339.CDS.1103)

2. fumarate reductase (rxn08528_c0), EC 1.3.99.1
   Fumarate + 2-Demethylmenaquinol 8 ⇌ Succinate + 2-Demethylmenaquinone 8  (cytosol)
   Genes: (kb|g.220339.CDS.3745 and kb|g.220339.CDS.1103 and kb|g.220339.CDS.1106) or (kb|g.220339.CDS.3745 and kb|g.220339.CDS.1103) or (kb|g.220339.CDS.1102 and kb|g.220339.CDS.1101)

3. citrate hydro-lyase (rxn00973_c0), EC 4.2.1.3
   Citrate ⇌ Isocitrate  (cytosol)
   Genes: kb|g.220339.CDS.1878

Genes: kb|g.220339.CDS.3745, kb|g.220339.CDS.1103, kb|g.220339.CDS.1106, kb|g.220339.CDS.1102, kb|g.220339.CDS.1101, kb|g.220339.CDS.1878